Fatty Acid Metabolism in an organism or community that the file does not name
Subsystem of F_nucleatum_subsp_vincentii (behzadk/ParaGEM), a genome-scale metabolic model of an organism or community that the file does not name. It holds 4 reactions.
The model file names no subsystems; reactions are grouped by the subsystem or pathway that their identifiers have in BiGG, VMH, KEGG or MetaCyc, so a group may be only a fragment of its pathway.

- H2O + Phosphatidylethanolamine (dihexadecanoyl, n-C16:0) → 2-Acyl-sn-glycero-3-phosphoethanolamine (n-C16:0) + H+ + Hexadecanoate (n-C16:0) in the cytosol. PLIPA1E160 (EC 3.1.1.32), no gene assigned.
- H2O + Phosphatidylethanolamine (dioctadecanoyl, n-C18:0) → 2-Acyl-sn-glycero-3-phosphoethanolamine (n-C18:0) + H+ + Octadecanoate (n-C18:0) in the cytosol. PLIPA1E180 (EC 3.1.1.32), no gene assigned.
- ATP + 9 CoA + 8 FAD + 8 H2O + 8 NAD+ + Octadecanoate (n-C18:0) → 9 Acetyl-CoA + AMP + 8 FADH2 + 8 H+ + 8 NADH + Diphosphate in the cytosol. Fatty acid oxidation (octadecanoate), no gene assigned.
- 3 H+ + Malonyl-CoA + 2 NADPH + Octadecanoate (n-C18:0) → CO2 + CoA + H2O + 2 NADP+ + Arachidic acid in the cytosol. FAS200, no gene assigned.